A KEGG organism pathway
Organism: Chryseobacterium taihuense (Prokaryotes > Bacteria > Bacteroidota > Chryseobacterium)
Projected from a reference pathway through KEGG orthologs, so not all of it need apply to this organism.
Only part of this genome's gene assignments is listed here.

[Reaction sequence 1]
1) D-Ribulose 5-phosphate => D-Arabinose 5-phosphate. D-Arabinose 5-phosphate <=> D-Ribulose 5-phosphate (R01530, EC 5.3.1.13). Catalysed by arabinose-5-phosphate isomerase: gutQ (NCTC12078_00219).
2) D-Arabinose 5-phosphate => 3-Deoxy-D-manno-octulosonate 8-phosphate. 3-Deoxy-D-manno-octulosonate 8-phosphate + Orthophosphate <=> Phosphoenolpyruvate + D-Arabinose 5-phosphate + H2O (R03254, EC 2.5.1.55). Catalysed by 2-dehydro-3-deoxyphosphooctonate aldolase (KDO 8-P synthase): kdsA (NCTC12078_00528).
3) 3-Deoxy-D-manno-octulosonate 8-phosphate => 3-Deoxy-D-manno-octulosonate. 3-Deoxy-D-manno-octulosonate 8-phosphate + H2O <=> 3-Deoxy-D-manno-octulosonate + Orthophosphate (R03350, EC 3.1.3.45). Catalysed by 3-deoxy-D-manno-octulosonate 8-phosphate phosphatase (KDO 8-P phosphatase): kdsC (NCTC12078_02170).
4) 3-Deoxy-D-manno-octulosonate => CMP-3-deoxy-D-manno-octulosonate. CTP + 3-Deoxy-D-manno-octulosonate <=> Diphosphate + CMP-3-deoxy-D-manno-octulosonate (R03351, EC 2.7.7.38). Catalysed by 3-deoxy-manno-octulosonate cytidylyltransferase (CMP-KDO synthetase): kpsU (NCTC12078_00649).

[Reaction sequence 2]
1) D-Glucose 1-phosphate => dTDP-glucose. dTTP + D-Glucose 1-phosphate <=> Diphosphate + dTDP-glucose (R02328, EC 2.7.7.24). Catalysed by glucose-1-phosphate thymidylyltransferase: glmU (NCTC12078_01576), rmlA (NCTC12078_02668).
2) dTDP-glucose => dTDP-4-oxo-6-deoxy-D-glucose. dTDP-glucose <=> dTDP-4-oxo-6-deoxy-D-glucose + H2O (R06513, EC 4.2.1.46). Catalysed by dTDP-glucose 4,6-dehydratase: rfbB (NCTC12078_02669).
3) dTDP-4-oxo-6-deoxy-D-glucose <=> dTDP-4-dehydro-beta-L-rhamnose (R06514, EC 5.1.3.13). Catalysed by dTDP-4-dehydrorhamnose 3,5-epimerase: rfbC (NCTC12078_00915).
4) dTDP-4-dehydro-beta-L-rhamnose => dTDP-L-rhamnose. dTDP-L-rhamnose + NADP+ <=> dTDP-4-dehydro-beta-L-rhamnose + NADPH + H+ (R02777, EC 1.1.1.133). Catalysed by dTDP-4-dehydrorhamnose reductase: rmlD (NCTC12078_01871).

[Reaction sequence 3]
1) UDP-N-acetyl-alpha-D-glucosamine => UDP-2-acetamido-2,6-dideoxy-beta-L-arabino-hexos-4-ulose. UDP-N-acetyl-alpha-D-glucosamine <=> UDP-2-acetamido-2,6-dideoxy-beta-L-arabino-hexos-4-ulose + H2O (R09697, EC 4.2.1.115). Catalysed by UDP-N-acetylglucosamine 4,6-dehydratase: capD_1 (NCTC12078_01307).
2) UDP-2-acetamido-2,6-dideoxy-beta-L-arabino-hexos-4-ulose <=> UDP-2-acetamido-2,6-dideoxy-beta-L-lyxo-4-hexulose (R12553, EC 1.1.1.367). Catalysed by UDP-2-acetamido-2,6-beta-L-arabino-hexul-4-ose reductase: NCTC12078_01305.
3) UDP-2-acetamido-2,6-dideoxy-beta-L-lyxo-4-hexulose => UDP-2-acetamido-2,6-dideoxy-beta-L-talose. UDP-2-acetamido-2,6-dideoxy-beta-L-lyxo-4-hexulose + NADPH + H+ <=> UDP-2-acetamido-2,6-dideoxy-beta-L-talose + NADP+ (R12552, EC 1.1.1.367). Catalysed by UDP-2-acetamido-2,6-beta-L-arabino-hexul-4-ose reductase: NCTC12078_01305.
4) UDP-2-acetamido-2,6-dideoxy-beta-L-talose <=> UDP-N-acetyl-beta-L-fucosamine (R10676, EC 5.1.3.28). Catalysed by UDP-N-acetyl-L-fucosamine synthase: mnaA (NCTC12078_01303).

[Reaction sequence 4]
1) D-Fructose 6-phosphate <=> D-Mannose 6-phosphate. D-Mannose 6-phosphate <=> D-Fructose 6-phosphate (R00772, EC 5.3.1.8). Catalysed by mannose-6-phosphate isomerase: algA (NCTC12078_02769).
2) D-Mannose 6-phosphate <=> D-Mannose 1-phosphate (R01818, EC 5.4.2.8). Catalysed by phosphomannomutase: algC (NCTC12078_02467).
3) D-Mannose 1-phosphate => GDP-mannose. GTP + D-Mannose 1-phosphate <=> Diphosphate + GDP-mannose (R00885, EC 2.7.7.13). Catalysed by mannose-1-phosphate guanylyltransferase: rfbM (NCTC12078_01318), manC1 (NCTC12078_02367).

[Reaction sequence 5]
1) GDP-mannose => GDP-4-dehydro-6-deoxy-D-mannose. GDP-mannose <=> GDP-4-dehydro-6-deoxy-D-mannose + H2O (R00888, EC 4.2.1.47). Catalysed by GDPmannose 4,6-dehydratase: gmd (NCTC12078_01316).
2) GDP-4-dehydro-6-deoxy-D-mannose => GDP-L-fucose. GDP-L-fucose + NADP+ <=> GDP-4-dehydro-6-deoxy-D-mannose + NADPH + H+ (R05692, EC 1.1.1.271). Catalysed by GDP-L-fucose synthase: fcl (NCTC12078_01317).

[Reaction sequence 6]
1) UDP-glucose => UDP-glucuronate. UDP-glucose + H2O + 2 NAD+ <=> UDP-glucuronate + 2 NADH + 2 H+ (R00286, EC 1.1.1.22). Catalysed by UDPglucose 6-dehydrogenase: tuaD_2 (NCTC12078_02670).
2) UDP-glucuronate <=> UDP-D-galacturonate (R01385, EC 5.1.3.6). Catalysed by UDP-glucuronate 4-epimerase: galE_2 (NCTC12078_02084).

[Reaction sequence 7]
1) UDP-glucose <=> UDP-alpha-D-galactose (R00291, EC 5.1.3.2). Catalysed by UDP-glucose 4-epimerase: galE_1 (NCTC12078_00414).
2) UDP-alpha-D-galactose <=> UDP-alpha-D-galactofuranose (R00505, EC 5.4.99.9). Catalysed by UDP-galactopyranose mutase: rfbD (NCTC12078_01246).

[Reaction sequence 8 (genes listed for only part of it)]
1) D-Fructose 6-phosphate => D-Glucosamine 6-phosphate. L-Glutamine + D-Fructose 6-phosphate <=> L-Glutamate + D-Glucosamine 6-phosphate (R00768, EC 2.6.1.16). Catalysed by glutamine---fructose-6-phosphate transaminase (isomerizing): glmS (NCTC12078_01425).
2) D-Glucosamine 6-phosphate => alpha-D-Glucosamine 1-phosphate. Reaction R02060.
3) alpha-D-Glucosamine 1-phosphate => N-Acetyl-alpha-D-glucosamine 1-phosphate. Reaction R05332.
4) N-Acetyl-alpha-D-glucosamine 1-phosphate => UDP-N-acetyl-alpha-D-glucosamine. Reaction R00416.
5) UDP-N-acetyl-alpha-D-glucosamine => UDP-N-acetyl-3-(1-carboxyvinyl)-D-glucosamine. Phosphoenolpyruvate + UDP-N-acetyl-alpha-D-glucosamine <=> UDP-N-acetyl-3-(1-carboxyvinyl)-D-glucosamine + Orthophosphate (R00660, EC 2.5.1.7). Catalysed by UDP-N-acetylglucosamine 1-carboxyvinyltransferase: murA (NCTC12078_01129).
6) UDP-N-acetyl-3-(1-carboxyvinyl)-D-glucosamine => UDP-N-acetylmuramate. UDP-N-acetylmuramate + NAD+ <=> UDP-N-acetyl-3-(1-carboxyvinyl)-D-glucosamine + NADH + H+ (R03191, EC 1.3.1.98). Catalysed by UDP-N-acetylmuramate dehydrogenase: murB (NCTC12078_03239). Alternatively: UDP-N-acetylmuramate + NADP+ <=> UDP-N-acetyl-3-(1-carboxyvinyl)-D-glucosamine + NADPH + H+ (R03192, EC 1.3.1.98). Catalysed by UDP-N-acetylmuramate dehydrogenase: murB.

[Reaction sequence 9 (genes listed for only part of it)]
1) 1,6-Anhydro-N-acetyl-beta-muramate => N-Acetylmuramic acid 6-phosphate. ATP + 1,6-Anhydro-N-acetyl-beta-muramate + H2O <=> ADP + N-Acetylmuramic acid 6-phosphate (R12755, EC 2.7.1.170). Catalysed by anhydro-N-acetylmuramic acid kinase: anmK (NCTC12078_01105).
2) N-Acetylmuramic acid 6-phosphate => N-Acetylmuramate. Reaction R11785.
3) N-Acetylmuramate => N-Acetylmuramic acid alpha-1-phosphate. N-Acetylmuramate + ATP <=> N-Acetylmuramic acid alpha-1-phosphate + ADP (R11024, EC 2.7.1.221). Catalysed by N-acetylmuramate 1-kinase: NCTC12078_02605.
4) N-Acetylmuramic acid alpha-1-phosphate => UDP-N-acetylmuramate. N-Acetylmuramic acid alpha-1-phosphate + UTP <=> UDP-N-acetylmuramate + Diphosphate (R11025, EC 2.7.7.99). Catalysed by N-acetyl-alpha-D-muramate 1-phosphate uridylyltransferase: rfbF (NCTC12078_02603).

[Reaction sequence 10 (genes listed for only part of it)]
1) alpha-D-Glucose => alpha-D-Glucose 6-phosphate. ATP + alpha-D-Glucose <=> ADP + alpha-D-Glucose 6-phosphate (R01786, EC 2.7.1.2). Catalysed by glucokinase: glk (NCTC12078_03479); glucokinase: glcK (NCTC12078_02077).
2) alpha-D-Glucose 6-phosphate => D-Glucose 1-phosphate. D-Glucose 1-phosphate <=> alpha-D-Glucose 6-phosphate (R00959, EC 5.4.2.2). Catalysed by phosphoglucomutase: pgcA (NCTC12078_00655).
3) D-Glucose 1-phosphate => UDP-glucose. Reaction R00289.

[Reaction sequence 11 (genes listed for only part of it)]
1) UDP-N-acetyl-alpha-D-glucosamine => UDP-N-acetyl-2-amino-2-deoxy-D-glucuronate. UDP-N-acetyl-alpha-D-glucosamine + 2 NAD+ + H2O <=> UDP-N-acetyl-2-amino-2-deoxy-D-glucuronate + 2 NADH + 2 H+ (R00421, EC 1.1.1.136). Catalysed by UDP-N-acetyl-D-glucosamine/UDP-N-acetyl-D-galactosamine dehydrogenase: tuaD_1 (NCTC12078_01319).
2) UDP-N-acetyl-2-amino-2-deoxy-D-glucuronate <=> UDP-N-acetyl-D-galactosaminuronic acid. Reaction R08706.
3) From the substrate of step 1: UDP-N-acetyl-alpha-D-glucosamine <=> UDP-N-acetyl-D-galactosamine. Reaction R00418.
4) UDP-N-acetyl-D-galactosamine => UDP-N-acetyl-D-galactosaminuronic acid. UDP-N-acetyl-D-galactosamine + 2 NAD+ + H2O <=> UDP-N-acetyl-D-galactosaminuronic acid + 2 NADH + 2 H+ (R06894, EC 1.1.1.-). Catalysed by UDP-N-acetyl-D-glucosamine/UDP-N-acetyl-D-galactosamine dehydrogenase: tuaD_1.

[Further reactions]
- UDP-2-acetamido-2-deoxy-alpha-D-ribo-hex-3-uluronate => UDP-2-acetamido-3-amino-2,3-dideoxy-alpha-D-glucuronate. UDP-2-acetamido-2-deoxy-alpha-D-ribo-hex-3-uluronate + L-Glutamate <=> UDP-2-acetamido-3-amino-2,3-dideoxy-alpha-D-glucuronate + 2-Oxoglutarate (R10141, EC 2.6.1.98). Catalysed by UDP-2-acetamido-2-deoxy-ribo-hexuluronate aminotransferase: arnB_1 (NCTC12078_00412).
- UDP-N-acetyl-alpha-D-glucosamine <=> UDP-N-acetyl-D-mannosamine (R00420, EC 5.1.3.14). Catalysed by UDP-N-acetylglucosamine 2-epimerase (non-hydrolysing): wecB (NCTC12078_00923).
- D-Glucose 1-phosphate => ADP-glucose. ATP + D-Glucose 1-phosphate <=> Diphosphate + ADP-glucose (R00948, EC 2.7.7.27). Catalysed by glucose-1-phosphate adenylyltransferase: glgC (NCTC12078_00958).
- alpha-D-Glucose 6-phosphate <=> D-Fructose 6-phosphate (R13199, EC 5.3.1.9). Catalysed by glucose-6-phosphate isomerase: pgi (NCTC12078_02581).
- UDP-L-arabinose <=> UDP-L-arabinofuranose (R09009, EC 5.4.99.9). Catalysed by UDP-galactopyranose mutase: rfbD.
- N-Acetyl-D-glucosamine => N-Acetyl-alpha-D-glucosamine 1-phosphate. N-Acetyl-D-glucosamine + ATP <=> N-Acetyl-alpha-D-glucosamine 1-phosphate + ADP (R08968, EC 2.7.1.162, 2.7.1.-). Catalysed by N-acetylmuramate 1-kinase: NCTC12078_02605.

The pathway described above: Biosynthesis of nucleotide sugars - Chryseobacterium taihuense
KEGG pathway ctai01250
Class: Pathway map

[Modules complete in this genome]
- CMP-KDO biosynthesis, ribulose-5P => CMP-KDO (M00063)
- dTDP-L-Rha biosynthesis, Glc-1P => dTDP-L-Rha (M00793)
- UDP-L-FucNAc biosynthesis, UDP-GlcNAc => UDP-L-FucNAc (M00923)
- GDP-L-Fuc biosynthesis, GDP-Man => GDP-L-Fuc (M01016)
- UDP-GlcA/GalA biosynthesis, UDP-Glc => UDP-GlcA => UDP-GalA (M00999)
- UDP-Galf biosynthesis, UDP-Glc => UDP-Galf (M01004)
- GDP-Man biosynthesis, Fru-6P => GDP-Man (M01000)
